# Cardiolipin Biosynthesis CL(10:0/14:0/18:0/a-21:0) (PW179219)

Organism: Homo sapiens
Category: Metabolic

## Summary
Cardiolipin (CL) is an important component of the inner mitochondrial membrane where it constitutes about 20% of the total lipid composition. It is essential for the optimal function of numerous enzymes that are involved in mitochondrial energy metabolism (Wikipedia). Cardiolipin biosynthesis occurs mainly in the mitochondria, but there also exists an alternative synthesis route for CDP-diacylglycerol that takes place in the endoplasmic reticulum. This second route may supplement this pathway. All membrane-localized enzymes are coloured dark green in the image. First, dihydroxyacetone phosphate (or glycerone phosphate) from glycolysis is used by the cytosolic enzyme glycerol-3-phosphate dehydrogenase [NAD(+)] to synthesize sn-glycerol 3-phosphate. Second, the mitochondrial outer membrane enzyme glycerol-3-phosphate acyltransferase esterifies an acyl-group to the sn-1 position of sn-glycerol 3-phosphate to form 1-acyl-sn-glycerol 3-phosphate (lysophosphatidic acid or LPA). Third, the enzyme 1-acyl-sn-glycerol-3-phosphate acyltransferase converts LPA into phosphatidic acid (PA or 1,2-diacyl-sn-glycerol 3-phosphate) by esterifying an acyl-group to the sn-2 position of the glycerol backbone. PA is then transferred to the inner mitochondrial membrane to continue cardiolipin synthesis. Fourth, magnesium-dependent phosphatidate cytidylyltransferase catalyzes the conversion of PA into CDP-diacylglycerol. Fifth, CDP-diacylglycerol--glycerol-3-phosphate 3-phosphatidyltransferase synthesizes phosphatidylglycerophosphate (PGP). Sixth, phosphatidylglycerophosphatase and protein-tyrosine phosphatase dephosphorylates PGP to form phosphatidylglycerol (PG). Last, cardiolipin synthase catalyzes the synthesis of cardiolipin by transferring a phosphatidyl group from a second CDP-diacylglycerol to PG. It requires a divalent metal cation cofactor.

## References
PMID 16678169, PMID 21173190, PMID 22409430, PMID 18238778